A KEGG organism pathway
Organism: Burkholderia ubonensis (Prokaryotes > Bacteria > Betaproteobacteria > Burkholderia) (part 2 of 11)
Genes are placed on KEGG's reference pathway by orthology. The organism may not use every step.

[Reaction sequence 6]
6) D-Ribose 5-phosphate + D-Xylulose 5-phosphate <=> Sedoheptulose 7-phosphate + D-Glyceraldehyde 3-phosphate. Sedoheptulose 7-phosphate + D-Glyceraldehyde 3-phosphate <=> D-Ribose 5-phosphate + D-Xylulose 5-phosphate (R01641, EC 2.2.1.1). Catalysed by transketolase: tkt (BW23_1100).
7) Sedoheptulose 7-phosphate + D-Glyceraldehyde 3-phosphate <=> D-Erythrose 4-phosphate + D-Fructose 6-phosphate (R08575, EC 2.2.1.2). Catalysed by transaldolase: tal (BW23_2527).
8) D-Erythrose 4-phosphate + D-Xylulose 5-phosphate <=> D-Fructose 6-phosphate + D-Glyceraldehyde 3-phosphate. D-Fructose 6-phosphate + D-Glyceraldehyde 3-phosphate <=> D-Erythrose 4-phosphate + D-Xylulose 5-phosphate (R01067, EC 2.2.1.1). Catalysed by transketolase: tkt.
9) D-Fructose 6-phosphate <=> alpha-D-Glucose 6-phosphate. alpha-D-Glucose 6-phosphate <=> D-Fructose 6-phosphate (R13199, EC 5.3.1.9). Catalysed by glucose-6-phosphate isomerase: BW23_3074.
10) alpha-D-Glucose 6-phosphate <=> beta-D-Glucose 6-phosphate (R02739, EC 5.3.1.9). Catalysed by glucose-6-phosphate isomerase: BW23_3074.

[Reaction sequence 7]
1) Pyruvate <=> (S)-2-Acetolactate. (S)-2-Acetolactate + CO2 <=> 2 Pyruvate (R00226, EC 2.2.1.6). Catalysed by acetolactate synthase I/II/III large subunit: BW23_1574, ilvB (BW23_2597), BW23_4540, BW23_5499; acetolactate synthase I/III small subunit: ilvN (BW23_2598).
2) (S)-2-Acetolactate <=> 3-Hydroxy-3-methyl-2-oxobutanoic acid (R05071, EC 1.1.1.86). Catalysed by ketol-acid reductoisomerase: ilvC (BW23_2599), BW23_6328.
3) 3-Hydroxy-3-methyl-2-oxobutanoic acid => (R)-2,3-Dihydroxy-3-methylbutanoate. (R)-2,3-Dihydroxy-3-methylbutanoate + NADP+ <=> 3-Hydroxy-3-methyl-2-oxobutanoic acid + NADPH + H+ (R04440, EC 1.1.1.86). Catalysed by ketol-acid reductoisomerase: ilvC, BW23_6328.
* Alternative to steps 2-3: (S)-2-Acetolactate => (R)-2,3-Dihydroxy-3-methylbutanoate. (R)-2,3-Dihydroxy-3-methylbutanoate + NADP+ <=> (S)-2-Acetolactate + NADPH + H+ (R04439, EC 1.1.1.86). Catalysed by ketol-acid reductoisomerase: ilvC, BW23_6328.
4) (R)-2,3-Dihydroxy-3-methylbutanoate <=> 3-Methyl-2-oxobutanoic acid. (R)-2,3-Dihydroxy-3-methylbutanoate <=> 3-Methyl-2-oxobutanoic acid + H2O (R04441, EC 4.2.1.9). Catalysed by dihydroxy-acid dehydratase: ilvD (BW23_2420), ilvD (BW23_5350).
5) 3-Methyl-2-oxobutanoic acid <=> L-Valine. L-Valine + 2-Oxoglutarate <=> 3-Methyl-2-oxobutanoic acid + L-Glutamate (R01214, EC 2.6.1.42). Catalysed by branched-chain amino acid aminotransferase: ilvE (BW23_2263).
6) New starting compound: 2-Oxobutanoate <=> (S)-2-Aceto-2-hydroxybutanoate. Pyruvate + 2-Oxobutanoate <=> (S)-2-Aceto-2-hydroxybutanoate + CO2 (R08648, EC 2.2.1.6). Catalysed by acetolactate synthase I/II/III large subunit: BW23_1574, ilvB, BW23_4540, BW23_5499; acetolactate synthase I/III small subunit: ilvN.
7) (S)-2-Aceto-2-hydroxybutanoate <=> (R)-3-Hydroxy-3-methyl-2-oxopentanoate (R05069, EC 1.1.1.86). Catalysed by ketol-acid reductoisomerase: ilvC, BW23_6328.
8) (R)-3-Hydroxy-3-methyl-2-oxopentanoate => (R)-2,3-Dihydroxy-3-methylpentanoate. (R)-2,3-Dihydroxy-3-methylpentanoate + NADP+ <=> (R)-3-Hydroxy-3-methyl-2-oxopentanoate + NADPH + H+ (R05068, EC 1.1.1.86). Catalysed by ketol-acid reductoisomerase: ilvC, BW23_6328.
9) (R)-2,3-Dihydroxy-3-methylpentanoate <=> (S)-3-Methyl-2-oxopentanoic acid. (R)-2,3-Dihydroxy-3-methylpentanoate <=> (S)-3-Methyl-2-oxopentanoic acid + H2O (R05070, EC 4.2.1.9). Catalysed by dihydroxy-acid dehydratase: ilvD.
10) (S)-3-Methyl-2-oxopentanoic acid <=> L-Isoleucine. L-Isoleucine + 2-Oxoglutarate <=> (S)-3-Methyl-2-oxopentanoic acid + L-Glutamate (R02199, EC 2.6.1.42). Catalysed by branched-chain amino acid aminotransferase: ilvE.

[Reaction sequence 8]
1) L-Glutamate <=> L-Glutamyl-tRNA(Glu). tRNA(Glu) + L-Glutamate + ATP <=> L-Glutamyl-tRNA(Glu) + Diphosphate + AMP (R05578, EC 6.1.1.17). Catalysed by glutamyl-tRNA synthetase: gltX (BW23_2934).
2) L-Glutamyl-tRNA(Glu) <=> (S)-4-Amino-5-oxopentanoate. L-Glutamyl-tRNA(Glu) + NADPH + H+ <=> (S)-4-Amino-5-oxopentanoate + tRNA(Glu) + NADP+ (R04109, EC 1.2.1.70). Catalysed by glutamyl-tRNA reductase: hemA (BW23_1235).
3) (S)-4-Amino-5-oxopentanoate <=> 5-Aminolevulinate. 5-Aminolevulinate <=> (S)-4-Amino-5-oxopentanoate (R02272, EC 5.4.3.8). Catalysed by glutamate-1-semialdehyde 2,1-aminomutase: BW23_3971, hemL (BW23_784).
4) 5-Aminolevulinate <=> Porphobilinogen. 2 5-Aminolevulinate <=> Porphobilinogen + 2 H2O (R00036, EC 4.2.1.24). Catalysed by porphobilinogen synthase: BW23_1371.
5) Porphobilinogen <=> Hydroxymethylbilane. 4 Porphobilinogen + H2O <=> Hydroxymethylbilane + 4 Ammonia (R00084, EC 2.5.1.61). Catalysed by hydroxymethylbilane synthase: hemC (BW23_2461).
6) Hydroxymethylbilane <=> Uroporphyrinogen III. Hydroxymethylbilane <=> Uroporphyrinogen III + H2O (R03165, EC 4.2.1.75). Catalysed by uroporphyrinogen III methyltransferase / synthase: BW23_2462.
7) Uroporphyrinogen III <=> Coproporphyrinogen III. Uroporphyrinogen III <=> Coproporphyrinogen III + 4 CO2 (R03197, EC 4.1.1.37). Catalysed by uroporphyrinogen decarboxylase: hemE (BW23_1600).
8) Coproporphyrinogen III <=> Protoporphyrinogen IX. Coproporphyrinogen III + Oxygen <=> Protoporphyrinogen IX + 2 CO2 + 2 H2O (R03220, EC 1.3.3.3). Catalysed by coproporphyrinogen III oxidase: BW23_2565. Alternatively: Coproporphyrinogen III + 2 S-Adenosyl-L-methionine <=> Protoporphyrinogen IX + 2 CO2 + 2 L-Methionine + 2 5'-Deoxyadenosine (R06895, EC 1.3.98.3). Catalysed by oxygen-independent coproporphyrinogen III oxidase: hemN (BW23_813).
9) Protoporphyrinogen IX <=> Protoporphyrin. Protoporphyrinogen IX + 3 Acceptor <=> Protoporphyrin + 3 Reduced acceptor (R12605, EC 1.3.99.-). Catalysed by protoporphyrinogen IX oxidase: BW23_1077.
10) Protoporphyrin <=> Heme. Protoporphyrin + Fe2+ <=> Heme + 2 H+ (R00310, EC 4.98.1.1). Catalysed by protoporphyrin/coproporphyrin ferrochelatase: hemH (BW23_992).

[Reaction sequence 9]
1) 5-Phospho-alpha-D-ribose 1-diphosphate <=> 1-(5-Phospho-D-ribosyl)-ATP. 1-(5-Phospho-D-ribosyl)-ATP + Diphosphate <=> ATP + 5-Phospho-alpha-D-ribose 1-diphosphate (R01071, EC 2.4.2.17). Catalysed by ATP phosphoribosyltransferase: hisG (BW23_1328); ATP phosphoribosyltransferase regulatory subunit: hisZ (BW23_3183).
2) 1-(5-Phospho-D-ribosyl)-ATP <=> Phosphoribosyl-AMP. 1-(5-Phospho-D-ribosyl)-ATP + H2O <=> Phosphoribosyl-AMP + Diphosphate (R04035, EC 3.6.1.31). Catalysed by phosphoribosyl-ATP pyrophosphohydrolase: hisE (BW23_1319).
3) Phosphoribosyl-AMP <=> 5-(5-Phospho-D-ribosylaminoformimino)-1-(5-phosphoribosyl)-imidazole-4-carboxamide. Phosphoribosyl-AMP + H2O <=> 5-(5-Phospho-D-ribosylaminoformimino)-1-(5-phosphoribosyl)-imidazole-4-carboxamide (R04037, EC 3.5.4.19). Catalysed by phosphoribosyl-AMP cyclohydrolase: BW23_1320.
4) 5-(5-Phospho-D-ribosylaminoformimino)-1-(5-phosphoribosyl)-imidazole-4-carboxamide <=> N-(5'-Phospho-D-1'-ribulosylformimino)-5-amino-1-(5''-phospho-D-ribosyl)-4-imidazolecarboxamide (R04640, EC 5.3.1.16). Catalysed by phosphoribosylformimino-5-aminoimidazole carboxamide ribotide isomerase: hisA (BW23_1322).
5) N-(5'-Phospho-D-1'-ribulosylformimino)-5-amino-1-(5''-phospho-D-ribosyl)-4-imidazolecarboxamide <=> D-erythro-1-(Imidazol-4-yl)glycerol 3-phosphate. N-(5'-Phospho-D-1'-ribulosylformimino)-5-amino-1-(5''-phospho-D-ribosyl)-4-imidazolecarboxamide + L-Glutamine <=> D-erythro-1-(Imidazol-4-yl)glycerol 3-phosphate + 1-(5'-Phosphoribosyl)-5-amino-4-imidazolecarboxamide + L-Glutamate (R04558, EC 4.3.2.10). Catalysed by imidazole glycerol-phosphate synthase subunit HisF: hisF (BW23_1321); imidazole glycerol-phosphate synthase subunit HisH: hisH (BW23_1323).
6) D-erythro-1-(Imidazol-4-yl)glycerol 3-phosphate <=> 3-(Imidazol-4-yl)-2-oxopropyl phosphate. D-erythro-1-(Imidazol-4-yl)glycerol 3-phosphate <=> 3-(Imidazol-4-yl)-2-oxopropyl phosphate + H2O (R03457, EC 4.2.1.19). Catalysed by imidazoleglycerol-phosphate dehydratase: BW23_1325.
7) 3-(Imidazol-4-yl)-2-oxopropyl phosphate <=> L-Histidinol phosphate. L-Histidinol phosphate + 2-Oxoglutarate <=> 3-(Imidazol-4-yl)-2-oxopropyl phosphate + L-Glutamate (R03243, EC 2.6.1.9). Catalysed by histidinol-phosphate aminotransferase: hisC (BW23_1326), hisC (BW23_2079).
8) L-Histidinol phosphate <=> L-Histidinol. L-Histidinol phosphate + H2O <=> L-Histidinol + Orthophosphate (R03013, EC 3.1.3.15). Catalysed by histidinol-phosphatase: BW23_980.
9) L-Histidinol <=> L-Histidinal. L-Histidinol + NAD+ <=> L-Histidinal + NADH + H+ (R03012, EC 1.1.1.23). Catalysed by histidinol dehydrogenase: hisD (BW23_1327).
10) L-Histidinal <=> L-Histidine. L-Histidinal + H2O + NAD+ <=> L-Histidine + NADH + H+ (R01163, EC 1.1.1.23). Catalysed by histidinol dehydrogenase: hisD.

[Reaction sequence 10]
1) L-Aspartate <=> 4-Phospho-L-aspartate. ATP + L-Aspartate <=> ADP + 4-Phospho-L-aspartate (R00480, EC 2.7.2.4). Catalysed by aspartate kinase: BW23_2908.
2) 4-Phospho-L-aspartate <=> L-Aspartate 4-semialdehyde. L-Aspartate 4-semialdehyde + Orthophosphate + NADP+ <=> 4-Phospho-L-aspartate + NADPH + H+ (R02291, EC 1.2.1.11). Catalysed by aspartate-semialdehyde dehydrogenase: asd (BW23_4715).
3) L-Aspartate 4-semialdehyde <=> (2S,4S)-4-Hydroxy-2,3,4,5-tetrahydrodipicolinate. L-Aspartate 4-semialdehyde + Pyruvate <=> (2S,4S)-4-Hydroxy-2,3,4,5-tetrahydrodipicolinate + H2O (R10147, EC 4.3.3.7). Catalysed by 4-hydroxy-tetrahydrodipicolinate synthase: dapA (BW23_1936), dapA (BW23_2821), BW23_3960.
4) (2S,4S)-4-Hydroxy-2,3,4,5-tetrahydrodipicolinate <=> 2,3,4,5-Tetrahydrodipicolinate. 2,3,4,5-Tetrahydrodipicolinate + NAD+ + H2O <=> (2S,4S)-4-Hydroxy-2,3,4,5-tetrahydrodipicolinate + NADH + H+ (R04198, EC 1.17.1.8). Catalysed by 4-hydroxy-tetrahydrodipicolinate reductase: dapB (BW23_1084), BW23_5579. Alternatively: 2,3,4,5-Tetrahydrodipicolinate + NADP+ + H2O <=> (2S,4S)-4-Hydroxy-2,3,4,5-tetrahydrodipicolinate + NADPH + H+ (R04199, EC 1.17.1.8). Catalysed by 4-hydroxy-tetrahydrodipicolinate reductase: dapB, BW23_5579.
5) 2,3,4,5-Tetrahydrodipicolinate <=> N-Succinyl-2-L-amino-6-oxoheptanedioate. Succinyl-CoA + 2,3,4,5-Tetrahydrodipicolinate + H2O <=> CoA + N-Succinyl-2-L-amino-6-oxoheptanedioate (R04365, EC 2.3.1.117). Catalysed by 2,3,4,5-tetrahydropyridine-2,6-dicarboxylate N-succinyltransferase: dapD (BW23_2968).
6) N-Succinyl-2-L-amino-6-oxoheptanedioate <=> N-Succinyl-LL-2,6-diaminoheptanedioate. N-Succinyl-LL-2,6-diaminoheptanedioate + 2-Oxoglutarate <=> N-Succinyl-2-L-amino-6-oxoheptanedioate + L-Glutamate (R04475, EC 2.6.1.17). Catalysed by acetylornithine/N-succinyldiaminopimelate aminotransferase: BW23_2395; N-succinyldiaminopimelate aminotransferase: dapC (BW23_2969).
7) N-Succinyl-LL-2,6-diaminoheptanedioate <=> LL-2,6-Diaminoheptanedioate. N-Succinyl-LL-2,6-diaminoheptanedioate + H2O <=> Succinate + LL-2,6-Diaminoheptanedioate (R02734, EC 3.5.1.18). Catalysed by succinyl-diaminopimelate desuccinylase: dapE (BW23_2966).
8) LL-2,6-Diaminoheptanedioate <=> meso-2,6-Diaminoheptanedioate (R02735, EC 5.1.1.7). Catalysed by diaminopimelate epimerase: dapF (BW23_1800).
9) meso-2,6-Diaminoheptanedioate <=> L-Lysine. meso-2,6-Diaminoheptanedioate <=> L-Lysine + CO2 (R00451, EC 4.1.1.20). Catalysed by diaminopimelate decarboxylase: lysA (BW23_3314), BW23_6330.

[Reaction sequence 11]
1) Cob(II)yrinate a,c diamide <=> Adenosyl cobyrinate a,c diamide. 2 ATP + 2 Cob(II)yrinate a,c diamide + [Reduced NADPH---hemoprotein reductase] <=> 2 Triphosphate + 2 Adenosyl cobyrinate a,c diamide + [Oxidized NADPH---hemoprotein reductase] (R12184, EC 2.5.1.17). Catalysed by cob(I)alamin adenosyltransferase: BW23_1002; cob(I)alamin adenosyltransferase: cobO (BW23_76).
2) Adenosyl cobyrinate a,c diamide <=> Adenosyl cobyrinate hexaamide. Adenosyl cobyrinate a,c diamide + 4 L-Glutamine + 4 ATP + 4 H2O <=> Adenosyl cobyrinate hexaamide + 4 L-Glutamate + 4 Orthophosphate + 4 ADP (R05225, EC 6.3.5.10). Catalysed by adenosylcobyric acid synthase: cobQ (BW23_2437).
3) Adenosyl cobyrinate hexaamide <=> Adenosyl cobinamide. ATP + Adenosyl cobyrinate hexaamide + (R)-1-Aminopropan-2-ol <=> ADP + Orthophosphate + Adenosyl cobinamide (R07302, EC 6.3.1.10). Catalysed by cobalamin biosynthesis protein CobC: BW23_2434; adenosylcobinamide-phosphate synthase: cobD (BW23_2435), BW23_659.
4) Adenosyl cobinamide <=> Adenosyl cobinamide phosphate. Adenosyl cobinamide + ATP <=> Adenosyl cobinamide phosphate + ADP (R05221, EC 2.7.1.156). Catalysed by adenosylcobinamide kinase / adenosylcobinamide-phosphate guanylyltransferase: BW23_2436. Alternatively: Adenosyl cobinamide + GTP <=> Adenosyl cobinamide phosphate + GDP (R06558, EC 2.7.1.156). Catalysed by adenosylcobinamide kinase / adenosylcobinamide-phosphate guanylyltransferase: BW23_2436.
* Alternative to steps 3-4: Adenosyl cobyrinate hexaamide <=> Adenosyl cobinamide phosphate. Adenosyl cobyrinate hexaamide + D-1-Aminopropan-2-ol O-phosphate + ATP <=> Adenosyl cobinamide phosphate + ADP + Orthophosphate (R06529, EC 6.3.1.10). Catalysed by cobalamin biosynthesis protein CobC: BW23_2434; adenosylcobinamide-phosphate synthase: cobD, BW23_659.
5) Adenosyl cobinamide phosphate <=> Adenosine-GDP-cobinamide. Adenosyl cobinamide phosphate + GTP <=> Adenosine-GDP-cobinamide + Diphosphate (R05222, EC 2.7.7.62). Catalysed by adenosylcobinamide kinase / adenosylcobinamide-phosphate guanylyltransferase: BW23_2436.
6) New starting compound: Dimethylbenzimidazole <=> N1-(5-Phospho-alpha-D-ribosyl)-5,6-dimethylbenzimidazole. Nicotinate D-ribonucleotide + Dimethylbenzimidazole <=> Nicotinate + N1-(5-Phospho-alpha-D-ribosyl)-5,6-dimethylbenzimidazole + H+ (R04148, EC 2.4.2.21). Catalysed by nicotinate-nucleotide--dimethylbenzimidazole phosphoribosyltransferase: cobT (BW23_2430).
7) N1-(5-Phospho-alpha-D-ribosyl)-5,6-dimethylbenzimidazole <=> alpha-Ribazole. N1-(5-Phospho-alpha-D-ribosyl)-5,6-dimethylbenzimidazole + H2O <=> alpha-Ribazole + Orthophosphate (R04594, EC 3.1.3.73). Catalysed by alpha-ribazole phosphatase: cobC (BW23_2432).
8) Adenosine-GDP-cobinamide + alpha-Ribazole <=> Cobamide coenzyme. Cobamide coenzyme + GMP <=> Adenosine-GDP-cobinamide + alpha-Ribazole (R05223, EC 2.7.8.26). Catalysed by adenosylcobinamide-GDP ribazoletransferase: BW23_2431.

[Reaction sequence 12]
1) Oxaloacetate + Propanoyl-CoA <=> 2-Methylcitrate. 2-Methylcitrate + CoA <=> Propanoyl-CoA + Oxaloacetate + H2O (R00931, EC 2.3.3.5). Catalysed by 2-methylcitrate synthase: BW23_3901.
2) 2-Methylcitrate <=> 2-Methyl-trans-aconitate. 2-Methylcitrate <=> 2-Methyl-trans-aconitate + H2O (R11263, EC 4.2.1.117). Catalysed by 2-methylcitrate dehydratase (2-methyl-trans-aconitate forming): acnD (BW23_3900).
3) 2-Methyl-trans-aconitate <=> (Z)-But-2-ene-1,2,3-tricarboxylate (R11264, EC 5.3.3.-). Catalysed by 2-methylaconitate isomerase: prpF (BW23_3899).
* Alternative to steps 2-3: 2-Methylcitrate <=> (Z)-But-2-ene-1,2,3-tricarboxylate. 2-Methylcitrate <=> (Z)-But-2-ene-1,2,3-tricarboxylate + H2O (R04424, EC 4.2.1.79). Catalysed by 2-methylcitrate dehydratase: prpD (BW23_3871), BW23_4132, prpD (BW23_4685).
4) (Z)-But-2-ene-1,2,3-tricarboxylate <=> (2S,3R)-3-Hydroxybutane-1,2,3-tricarboxylate. (2S,3R)-3-Hydroxybutane-1,2,3-tricarboxylate <=> (Z)-But-2-ene-1,2,3-tricarboxylate + H2O (R04425, EC 4.2.1.99). Catalysed by aconitate hydratase 2 / 2-methylisocitrate dehydratase: acnB; aconitate hydratase A / 2-methylisocitrate dehydratase: acnA.
5) (2S,3R)-3-Hydroxybutane-1,2,3-tricarboxylate <=> Succinate. (2S,3R)-3-Hydroxybutane-1,2,3-tricarboxylate <=> Pyruvate + Succinate (R00409, EC 4.1.3.30). Catalysed by isocitrate/methylisocitrate lyase: aceA (BW23_2950), BW23_5312; methylisocitrate lyase: prpB (BW23_3902).
6) Succinate <=> Fumarate. Reaction R02164 (sdhA, BW23_4693, sdhC, sdhD), as in step 8 of reaction sequence 3.
7) Fumarate <=> (S)-Malate. Reaction R01082 (BW23_2672, fumC), as in step 9 of reaction sequence 3.
8) (S)-Malate <=> Oxaloacetate. Reaction R00342 (mdh), as in step 10 of reaction sequence 3. Alternatively: Reaction R00361 (mqo), as in step 10 of reaction sequence 3.

[Reaction sequence 13]
1) GTP <=> 2,5-Diamino-6-(5-phospho-D-ribosylamino)pyrimidin-4(3H)-one. GTP + 4 H2O <=> Formate + 2,5-Diamino-6-(5-phospho-D-ribosylamino)pyrimidin-4(3H)-one + 2 Orthophosphate (R00425, EC 3.5.4.25). Catalysed by GTP cyclohydrolase II: ribA (BW23_5529); 3,4-dihydroxy 2-butanone 4-phosphate synthase / GTP cyclohydrolase II: ribB (BW23_789).
2) 2,5-Diamino-6-(5-phospho-D-ribosylamino)pyrimidin-4(3H)-one <=> 5-Amino-6-(5'-phosphoribosylamino)uracil. 2,5-Diamino-6-(5-phospho-D-ribosylamino)pyrimidin-4(3H)-one + H2O <=> 5-Amino-6-(5'-phosphoribosylamino)uracil + Ammonia (R03459, EC 3.5.4.26). Catalysed by diaminohydroxyphosphoribosylaminopyrimidine deaminase / 5-amino-6-(5-phosphoribosylamino)uracil reductase: BW23_4955, ribD (BW23_785).
3) 5-Amino-6-(5'-phosphoribosylamino)uracil <=> 5-Amino-6-(5'-phospho-D-ribitylamino)uracil. 5-Amino-6-(5'-phospho-D-ribitylamino)uracil + NADP+ <=> 5-Amino-6-(5'-phosphoribosylamino)uracil + NADPH + H+ (R03458, EC 1.1.1.193). Catalysed by diaminohydroxyphosphoribosylaminopyrimidine deaminase / 5-amino-6-(5-phosphoribosylamino)uracil reductase: BW23_4955, ribD.
4) 5-Amino-6-(5'-phospho-D-ribitylamino)uracil <=> 5-Amino-6-(1-D-ribitylamino)uracil. 5-Amino-6-(5'-phospho-D-ribitylamino)uracil + H2O <=> 5-Amino-6-(1-D-ribitylamino)uracil + Orthophosphate (R07280, EC 3.1.3.104). Catalysed by FMN hydrolase / 5-amino-6-(5-phospho-D-ribitylamino)uracil phosphatase: BW23_3753.
5) New starting compound: D-Ribulose 5-phosphate <=> L-3,4-Dihydroxybutan-2-one 4-phosphate. D-Ribulose 5-phosphate <=> L-3,4-Dihydroxybutan-2-one 4-phosphate + Formate (R07281, EC 4.1.99.12). Catalysed by 3,4-dihydroxy 2-butanone 4-phosphate synthase: ribB (BW23_2210); 3,4-dihydroxy 2-butanone 4-phosphate synthase / GTP cyclohydrolase II: ribB.
6) 5-Amino-6-(1-D-ribitylamino)uracil + L-3,4-Dihydroxybutan-2-one 4-phosphate <=> 6,7-Dimethyl-8-(D-ribityl)lumazine. 5-Amino-6-(1-D-ribitylamino)uracil + L-3,4-Dihydroxybutan-2-one 4-phosphate <=> 6,7-Dimethyl-8-(D-ribityl)lumazine + 2 H2O + Orthophosphate (R04457, EC 2.5.1.78). Catalysed by 6,7-dimethyl-8-ribityllumazine synthase: ribH (BW23_790).
7) 6,7-Dimethyl-8-(D-ribityl)lumazine <=> Riboflavin. 2 6,7-Dimethyl-8-(D-ribityl)lumazine <=> Riboflavin + 5-Amino-6-(1-D-ribitylamino)uracil (R00066, EC 2.5.1.9). Catalysed by riboflavin synthase: ribE (BW23_786).
8) Riboflavin <=> FMN. ATP + Riboflavin <=> ADP + FMN (R00549, EC 2.7.1.26). Catalysed by riboflavin kinase / FMN adenylyltransferase: ribF (BW23_2375).
9) FMN <=> FAD. ATP + FMN <=> Diphosphate + FAD (R00161, EC 2.7.7.2). Catalysed by riboflavin kinase / FMN adenylyltransferase: ribF.

[Reaction sequence 14]
1) L-Leucine <=> 4-Methyl-2-oxopentanoate. L-Leucine + 2-Oxoglutarate <=> 4-Methyl-2-oxopentanoate + L-Glutamate (R01090, EC 2.6.1.42). Catalysed by branched-chain amino acid aminotransferase: ilvE.
2) 4-Methyl-2-oxopentanoate + Enzyme N6-(lipoyl)lysine => [Dihydrolipoyllysine-residue (2-methylpropanoyl)transferase] S-(3-methylbutanoyl)dihydrolipoyllysine. 4-Methyl-2-oxopentanoate + Thiamin diphosphate <=> 3-Methyl-1-hydroxybutyl-ThPP + CO2 (R07601, EC 1.2.4.4). Catalysed by 2-oxoisovalerate dehydrogenase E1 component subunit alpha: pdhA (BW23_2137), bkdA1 (BW23_5908); 2-oxoisovalerate dehydrogenase E1 component subunit beta: BW23_2138, bkdA2 (BW23_5909). Then: 3-Methyl-1-hydroxybutyl-ThPP + Enzyme N6-(lipoyl)lysine <=> [Dihydrolipoyllysine-residue (2-methylpropanoyl)transferase] S-(3-methylbutanoyl)dihydrolipoyllysine + Thiamin diphosphate (R07602, EC 1.2.4.4). Catalysed by 2-oxoisovalerate dehydrogenase E1 component subunit alpha: pdhA, bkdA1; 2-oxoisovalerate dehydrogenase E1 component subunit beta: BW23_2138, bkdA2.
3) [Dihydrolipoyllysine-residue (2-methylpropanoyl)transferase] S-(3-methylbutanoyl)dihydrolipoyllysine <=> 3-Methylbutanoyl-CoA + Enzyme N6-(dihydrolipoyl)lysine. 3-Methylbutanoyl-CoA + Enzyme N6-(dihydrolipoyl)lysine <=> CoA + [Dihydrolipoyllysine-residue (2-methylpropanoyl)transferase] S-(3-methylbutanoyl)dihydrolipoyllysine (R04097, EC 2.3.1.168). Catalysed by 2-oxoisovalerate dehydrogenase E2 component (dihydrolipoyl transacylase): BW23_2139, bkdB (BW23_5910).
4) Enzyme N6-(dihydrolipoyl)lysine <=> Enzyme N6-(lipoyl)lysine. Reaction R07618 (lpdA), as in step 6 of reaction sequence 3.
5) From the product of step 3: 3-Methylbutanoyl-CoA <=> 3-Methylcrotonyl-CoA. 3-Methylbutanoyl-CoA + FAD <=> 3-Methylcrotonyl-CoA + FADH2 (R04095, EC 1.3.8.4, 1.3.8.7). Catalysed by acyl-CoA dehydrogenase: BW23_6097, BW23_6192, BW23_6274; isovaleryl-CoA dehydrogenase: BW23_3656, BW23_5833.
6) 3-Methylcrotonyl-CoA <=> 3-Methylglutaconyl-CoA. ATP + 3-Methylcrotonyl-CoA + HCO3- <=> ADP + Orthophosphate + 3-Methylglutaconyl-CoA (R04138, EC 6.4.1.4). Catalysed by 3-methylcrotonyl-CoA carboxylase alpha subunit: BW23_3653; 3-methylcrotonyl-CoA carboxylase beta subunit: BW23_3655.
7) 3-Methylglutaconyl-CoA <=> (S)-3-Hydroxy-3-methylglutaryl-CoA. (S)-3-Hydroxy-3-methylglutaryl-CoA <=> 3-Methylglutaconyl-CoA + H2O (R02085, EC 4.2.1.18). Catalysed by methylglutaconyl-CoA hydratase: BW23_3654, BW23_5359.
8) (S)-3-Hydroxy-3-methylglutaryl-CoA <=> Acetoacetate. (S)-3-Hydroxy-3-methylglutaryl-CoA <=> Acetyl-CoA + Acetoacetate (R01360, EC 4.1.3.4). Catalysed by hydroxymethylglutaryl-CoA lyase: BW23_1924.

[Reaction sequence 15]
1) Oxaloacetate <=> Phosphoenolpyruvate. GTP + Oxaloacetate <=> GDP + Phosphoenolpyruvate + CO2 (R00431, EC 4.1.1.32). Catalysed by phosphoenolpyruvate carboxykinase (GTP): BW23_5194. Alternatively: ITP + Oxaloacetate <=> IDP + Phosphoenolpyruvate + CO2 (R00726, EC 4.1.1.32). Catalysed by phosphoenolpyruvate carboxykinase (GTP): BW23_5194.
2) Phosphoenolpyruvate <=> 2-Phospho-D-glycerate. 2-Phospho-D-glycerate <=> Phosphoenolpyruvate + H2O (R00658, EC 4.2.1.11). Catalysed by enolase 1/2/3: eno (BW23_2809).
3) 2-Phospho-D-glycerate <=> 3-Phospho-D-glycerate (R01518, EC 5.4.2.11). Catalysed by 2,3-bisphosphoglycerate-dependent phosphoglycerate mutase: gpmA (BW23_2027); 2,3-bisphosphoglycerate-dependent phosphoglycerate mutase: BW23_1050.
4) 3-Phospho-D-glycerate <=> 3-Phospho-D-glyceroyl phosphate. ATP + 3-Phospho-D-glycerate <=> ADP + 3-Phospho-D-glyceroyl phosphate (R01512, EC 2.7.2.3). Catalysed by phosphoglycerate kinase: BW23_2266.
5) 3-Phospho-D-glyceroyl phosphate <=> D-Glyceraldehyde 3-phosphate. D-Glyceraldehyde 3-phosphate + Orthophosphate + NAD+ <=> 3-Phospho-D-glyceroyl phosphate + NADH + H+ (R01061, EC 1.2.1.12). Catalysed by glyceraldehyde 3-phosphate dehydrogenase (phosphorylating): gap (BW23_1099).
6) D-Glyceraldehyde 3-phosphate <=> Glycerone phosphate (R01015, EC 5.3.1.1). Catalysed by triosephosphate isomerase (TIM): tpiA (BW23_2610).
7) Glycerone phosphate + D-Glyceraldehyde 3-phosphate <=> D-Fructose 1,6-bisphosphate. D-Fructose 1,6-bisphosphate <=> Glycerone phosphate + D-Glyceraldehyde 3-phosphate (R01068, EC 4.1.2.13). Catalysed by fructose-bisphosphate aldolase, class I: BW23_3484; fructose-bisphosphate aldolase, class II: fba (BW23_2268).
8) D-Fructose 1,6-bisphosphate <=> D-Fructose 6-phosphate. D-Fructose 1,6-bisphosphate + H2O <=> D-Fructose 6-phosphate + Orthophosphate (R00762, EC 3.1.3.11). Catalysed by fructose-1,6-bisphosphatase I: BW23_721.

[Reaction sequence 16]
1) Chorismate <=> 4-Hydroxybenzoate. 4-Hydroxybenzoate + Pyruvate <=> Chorismate (R01302, EC 4.1.3.40). Catalysed by chorismate lyase: BW23_2518.
2) 4-Hydroxybenzoate + all-trans-Polyprenyl diphosphate <=> 4-Hydroxy-3-polyprenylbenzoate. all-trans-Polyprenyl diphosphate + 4-Hydroxybenzoate <=> 4-Hydroxy-3-polyprenylbenzoate + Diphosphate (R05000, EC 2.5.1.39). Catalysed by 4-hydroxybenzoate polyprenyltransferase: ubiA (BW23_1009).
3) 4-Hydroxy-3-polyprenylbenzoate <=> 2-Polyprenylphenol. 2-Polyprenylphenol + CO2 <=> 4-Hydroxy-3-polyprenylbenzoate (R04985, EC 4.1.1.98). Catalysed by 4-hydroxy-3-polyprenylbenzoate decarboxylase: BW23_794; flavin prenyltransferase: BW23_1239.
4) 2-Polyprenylphenol <=> 2-Polyprenyl-6-hydroxyphenol. 2-Polyprenylphenol + NADPH + H+ + Oxygen <=> 2-Polyprenyl-6-hydroxyphenol + NADP+ + H2O (R08768, EC 1.14.13.240). Catalysed by 2-polyprenylphenol 6-hydroxylase: BW23_1224.
5) 2-Polyprenyl-6-hydroxyphenol <=> 2-Polyprenyl-6-methoxyphenol. 2-Polyprenyl-6-hydroxyphenol + S-Adenosyl-L-methionine <=> 2-Polyprenyl-6-methoxyphenol + S-Adenosyl-L-homocysteine (R08769, EC 2.1.1.222). Catalysed by 2-polyprenyl-6-hydroxyphenyl methylase / 3-demethylubiquinone-9 3-methyltransferase: ubiG (BW23_696).
6) 2-Polyprenyl-6-methoxyphenol <=> 2-Methoxy-6-all-trans-polyprenyl-1,4-benzoquinol. 2-Polyprenyl-6-methoxyphenol + Oxygen <=> 2-Methoxy-6-all-trans-polyprenyl-1,4-benzoquinol + H2O (R12658, EC 1.14.13.-). Catalysed by 2-octaprenyl-6-methoxyphenol hydroxylase: BW23_1042.
7) 2-Methoxy-6-all-trans-polyprenyl-1,4-benzoquinol <=> 5-Methoxy-2-methyl-3-(all-trans-polyprenyl)benzene-1,4-diol. S-Adenosyl-L-methionine + 2-Methoxy-6-all-trans-polyprenyl-1,4-benzoquinol <=> S-Adenosyl-L-homocysteine + 5-Methoxy-2-methyl-3-(all-trans-polyprenyl)benzene-1,4-diol (R09737, EC 2.1.1.201). Catalysed by demethylmenaquinone methyltransferase / 2-methoxy-6-polyprenyl-1,4-benzoquinol methylase: BW23_2162.
8) 5-Methoxy-2-methyl-3-(all-trans-polyprenyl)benzene-1,4-diol <=> 3-Demethylubiquinol. 5-Methoxy-2-methyl-3-(all-trans-polyprenyl)benzene-1,4-diol + Reduced acceptor + Oxygen <=> 3-Demethylubiquinol + Acceptor + H2O (R12067, EC 1.14.99.60). Catalysed by 3-demethoxyubiquinol 3-hydroxylase: BW23_1196.
9) 3-Demethylubiquinol <=> Ubiquinol. S-Adenosyl-L-methionine + 3-Demethylubiquinol <=> S-Adenosyl-L-homocysteine + Ubiquinol (R12657, EC 2.1.1.64). Catalysed by 2-polyprenyl-6-hydroxyphenyl methylase / 3-demethylubiquinone-9 3-methyltransferase: ubiG.

[Reaction sequence 17]
1) ADP <=> dADP. dADP + Thioredoxin disulfide + H2O <=> Thioredoxin + ADP (R02017, EC 1.17.4.1). Catalysed by ribonucleoside-diphosphate reductase alpha chain: BW23_1140, BW23_5200; ribonucleoside-diphosphate reductase beta chain: BW23_1139.
2) dADP <=> dATP. ATP + dADP <=> ADP + dATP (R01137, EC 2.7.4.6). Catalysed by nucleoside-diphosphate kinase: BW23_3170.
3) New starting compound: GDP <=> dGDP. dGDP + Thioredoxin disulfide + H2O <=> GDP + Thioredoxin (R02019, EC 1.17.4.1). Catalysed by ribonucleoside-diphosphate reductase alpha chain: BW23_1140, BW23_5200; ribonucleoside-diphosphate reductase beta chain: BW23_1139.
4) dGDP <=> dGTP. ATP + dGDP <=> ADP + dGTP (R01857, EC 2.7.4.6). Catalysed by nucleoside-diphosphate kinase: BW23_3170.
5) New starting compound: CDP <=> dCDP. dCDP + Thioredoxin disulfide + H2O <=> Thioredoxin + CDP (R02024, EC 1.17.4.1). Catalysed by ribonucleoside-diphosphate reductase alpha chain: BW23_1140, BW23_5200; ribonucleoside-diphosphate reductase beta chain: BW23_1139.
6) dCDP <=> dCTP. ATP + dCDP <=> ADP + dCTP (R02326, EC 2.7.4.6). Catalysed by nucleoside-diphosphate kinase: BW23_3170.
7) New starting compound: UDP <=> dUDP. dUDP + Thioredoxin disulfide + H2O <=> Thioredoxin + UDP (R02018, EC 1.17.4.1). Catalysed by ribonucleoside-diphosphate reductase alpha chain: BW23_1140, BW23_5200; ribonucleoside-diphosphate reductase beta chain: BW23_1139.
8) dUDP <=> dUTP. ATP + dUDP <=> ADP + dUTP (R02331, EC 2.7.4.6). Catalysed by nucleoside-diphosphate kinase: BW23_3170.

[Reaction sequence 18]
1) L-Aspartate <=> Iminoaspartate. L-Aspartate + Oxygen <=> Iminoaspartate + Hydrogen peroxide (R00481, EC 1.4.3.16). Catalysed by L-aspartate oxidase: nadB (BW23_2382). Alternatively: L-Aspartate + NAD+ <=> Iminoaspartate + NADH + H+ (R07410, EC 1.4.1.21). Catalysed by aspartate dehydrogenase: BW23_5498. Alternatively: L-Aspartate + NADP+ <=> Iminoaspartate + NADPH + H+ (R07407, EC 1.4.1.21). Catalysed by aspartate dehydrogenase: BW23_5498.
2) Iminoaspartate <=> Quinolinate. Quinolinate + 2 H2O + Orthophosphate <=> Iminoaspartate + Glycerone phosphate (R04292, EC 2.5.1.72). Catalysed by quinolinate synthase: nadA (BW23_2380).
3) Quinolinate <=> Nicotinate D-ribonucleotide. Nicotinate D-ribonucleotide + Diphosphate + CO2 <=> Quinolinate + 5-Phospho-alpha-D-ribose 1-diphosphate (R03348, EC 2.4.2.19). Catalysed by nicotinate-nucleotide pyrophosphorylase (carboxylating): nadC (BW23_2381).
4) Nicotinate D-ribonucleotide <=> Deamino-NAD+. ATP + Nicotinate D-ribonucleotide <=> Diphosphate + Deamino-NAD+ (R03005, EC 2.7.7.1, 2.7.7.18). Catalysed by nicotinate-nucleotide adenylyltransferase: BW23_2564; bifunctional NMN adenylyltransferase/nudix hydrolase: BW23_3331.
5) Deamino-NAD+ <=> NAD+. ATP + Deamino-NAD+ + Ammonia <=> AMP + Diphosphate + NAD+ (R00189, EC 6.3.1.5). Catalysed by NAD+ synthase: nadE (BW23_3696). Alternatively: ATP + Deamino-NAD+ + L-Glutamine + H2O <=> AMP + Diphosphate + NAD+ + L-Glutamate (R00257, EC 6.3.5.1). Catalysed by NAD+ synthase (glutamine-hydrolysing): nadE (BW23_2470).

Name of this pathway: Metabolic pathways - Burkholderia ubonensis
KEGG pathway bub01100
